Organism: Saccharomyces cerevisiae
Category: Metabolite Pathway / Metabolic

## Description
The biosynthesis of cardiolipin (CL) begins in the endoplasmic reticulum. Glycerone phosphate interacts with an NADPH resulting in the release of NADP and glycerol 3-phosphate. Glycerol 3-phosphate reacts with glycerol-3-phosphate O-acyltransferase resulting in the release of 1-acyl-sn-glycerol 3-phosphate (lysophosphatidic acid or LysoPA). The resulting compound reacts with an acyl-CoA via lysophosphatidate acyltransferase, resulting in the release of a phosphatidic acid (PA or 1,2-diacyl-sn-glycerol 3-phosphate). Phosphatidic acid is transported to the mitochondrial outer membrane. Once in, it gets transported into the mitochondrial inner membrane. The phosphatidic acid reacts with cytidine triphosphate through a phosphatidate cytidyltransferase resulting in the release of a CDP-diacylglycerol (CDP-DG). The resulting compound reacts with a glycerol 3-phosphate through a CDP-diacylglycerol-glycerol-3-phosphate 3-phosphatidyltransferase resulting in the release of cytidine monophosphate and phosphatidylglycerophosphate (PGP). PGP reacts with phosphatidylglycerophosphatase GEP4 resulting in the release of phosphatidylglycerol (PG). PG reacts with a CDP-DG through a cardiolipin synthase resulting in the release of CL and cytidine monophosphate. Cardiolipin remodelling begins with the removal of an acyl chain to form 1-monolysocardiolipin (1-MLCL) via the lipase Cld1p. This is followed by the enzyme Taz1p transferring an acyl chain from a phospholipid (e.g. phosphatidylcholine) to reform cardiolipin.

## Proteins
Glycerol-3-phosphate O-acyltransferase 2 (GPT2, P36148); Glycerol-3-phosphate O-acyltransferase 1 (SCT1, P32784); acyl-CoA:lyso-phospholipid acyltransferase (ALE1, Q08548); Probable 1-acyl-sn-glycerol-3-phosphate acyltransferase (SLC1, P33333); Lipase 4 (TGL4, P36165); Lysophosphatidic acid:oleoyl-CoA acyltransferase 1 (LOA1, Q06508); Lipase 5 (TGL5, Q12043); CDP-diacylglycerol--glycerol-3-phosphate 3-phosphatidyltransferase (PGS1, P25578); Phosphatidate cytidylyltransferase, mitochondrial (TAM41, P53230); Phosphatidylglycerophosphatase GEP4, mitochondrial (GEP4, P38812); Protein UPS1, mitochondrial (UPS1, Q05776); Mitochondrial distribution and morphology protein 34 (MDM34, P53083); Phosphatidate cytidylyltransferase (CDS1, P38221); Mitochondrial distribution and morphology protein 35 (MDM35, O60200); Maintenance of mitochondrial morphology protein 1 (MMM1, P41800); Mitochondrial distribution and morphology protein 10 (MDM10, P18409); Mitochondrial distribution and morphology protein 12 (MDM12, Q92328); Cardiolipin synthase (CMP-forming) (CRD1, Q07560); lipase Cldp1 (CENPK1137D_3078, N1P9W4); transacylase Taz1p (CENPK1137D_1833, N1NWI7)

## Metabolites
(2E)-Hexadecenoyl-CoA; 1-MLCL(0:0/16:0/16:0/16:0); 1-palmitoylglycerol 3-phosphate; 2-MLCL(16:0/16:0/16:0/0:0); CDP-DG(14:1(11Z)/14:1(11Z)); CDP-DG(16:0/16:0); CL(14:1(11Z)/14:1(11Z)/18:0/22:1(11Z)); Coenzyme A; Cytidine monophosphate; Cytidine triphosphate; Glycerol 3-phosphate; Glycerone phosphate; Hydrogen Ion; NADP; NADPH; PA(14:1(11Z)/14:1(11Z)); PG(16:0/16:0); PGP(16:0/16:0); Palmityl-CoA; Phosphate; Pyrophosphate; Water

## Steps
1. Hydrogen Ion + Glycerone phosphate + NADPH => NADP + Glycerol 3-phosphate
2. (2E)-Hexadecenoyl-CoA + Glycerol 3-phosphate => Coenzyme A + 1-palmitoylglycerol 3-phosphate; catalysed by Glycerol-3-phosphate O-acyltransferase (GPT2, SCT1)
3. Palmityl-CoA + 1-palmitoylglycerol 3-phosphate => Coenzyme A + PA(14:1(11Z)/14:1(11Z)); catalysed by oleoyl-CoA: lysophosphatidate acyltransferase (LOA1, ALE1, TGL4, SLC1, TGL5)
4. Transport: PA(14:1(11Z)/14:1(11Z)) [Mitochondrial Outer Membrane] => PA(14:1(11Z)/14:1(11Z)) [Inner Membrane]; transporter: Ups1/Mdm35p heterodimer (UPS1, MDM35)
5. Transport: PA(14:1(11Z)/14:1(11Z)) [Endoplasmic Reticulum] => PA(14:1(11Z)/14:1(11Z)) [Mitochondrial Outer Membrane]; transporter: ERMES COMPLEX (MMM1, MDM12, MDM10, MDM34)
6. Cytidine triphosphate + PA(14:1(11Z)/14:1(11Z)) + Hydrogen Ion => Pyrophosphate + CDP-DG(14:1(11Z)/14:1(11Z)); catalysed by Phosphatidate cytidylyltransferase (CDS1, TAM41); EC 2.7.7.41
7. CDP-DG(14:1(11Z)/14:1(11Z)) + Glycerol 3-phosphate => Cytidine monophosphate + PGP(16:0/16:0) + Hydrogen Ion; catalysed by CDP-diacylglycerol--glycerol-3-phosphate 3-phosphatidyltransferase (PGS1); EC 2.7.8.5
8. Water + PGP(16:0/16:0) => PG(16:0/16:0) + Phosphate; catalysed by Phosphatidylglycerophosphatase GEP4, mitochondrial (GEP4); EC 3.1.3.27
9. PG(16:0/16:0) + CDP-DG(16:0/16:0) => Cytidine monophosphate + Hydrogen Ion + CL(14:1(11Z)/14:1(11Z)/18:0/22:1(11Z)); catalysed by Cardiolipin synthase (CMP-forming) (CRD1); EC 2.7.8.41
10. CL(14:1(11Z)/14:1(11Z)/18:0/22:1(11Z)) => CL(14:1(11Z)/14:1(11Z)/18:0/22:1(11Z)) (the change is not specified)
11. CL(14:1(11Z)/14:1(11Z)/18:0/22:1(11Z)) => 1-MLCL(0:0/16:0/16:0/16:0); catalysed by lipase Cldp1 (CENPK1137D_3078)
12. 1-MLCL(0:0/16:0/16:0/16:0) => 2-MLCL(16:0/16:0/16:0/0:0)
13. 2-MLCL(16:0/16:0/16:0/0:0) => 2-MLCL(16:0/16:0/16:0/0:0) (the change is not specified)
14. 2-MLCL(16:0/16:0/16:0/0:0) => CL(14:1(11Z)/14:1(11Z)/18:0/22:1(11Z)); catalysed by transacylase Taz1p (CENPK1137D_1833)

## References
PMID 8196651, PMID 7961476, PMID 15210723, PMID 7476212, PMID 8789261, PMID 9169874, PMID 11544256, PMID 8196765, PMID 24374639, PMID 7608137, PMID 1332308, PMID 8972579, PMID 8203164

Pathway: Cardiolipin Biosynthesis CL(14:1(11Z)/14:1(11Z)/18:0/22:1(11Z)) (SMP0008592, PW009450)